fatty acid salvage in Pseudomonas putida KT2440
Subsystem of RA8 (SystemsBioinformatics/pub-data), a genome-scale metabolic model of Pseudomonas putida KT2440. It holds 6 reactions and 6 genes.

- ATP + CoA + decanoate => AMP + decanoyl-CoA + diphosphate in the system. decanoate--CoA ligase (EC 6.2.1.3), encoded by PP_4549 or PP_4550.
- decanoyl-CoA + ETF-Oxidized + H+ => ETF-Reduced + (2Z)-dec-2-enoyl-CoA in the system. medium-chain acyl-CoA dehydrogenase;decanoyl-CoA dehydrogenase (EC 1.3.8.7), encoded by PP_1893.
- (2Z)-dec-2-enoyl-CoA + H2O => (S)-3-hydroxydecanoyl-CoA in the system. trans-Delta2-decenoyl-CoA hydratase (EC 4.2.1.17), encoded by PP_2136. PMID 5808333, 13499425.
- (S)-3-hydroxydecanoyl-CoA + NAD+ => 3-oxodecanoyl-CoA + NADH + H+ in the system. (S)-3-hydroxydecanoyl-CoA dehydrogenase (EC 1.1.1.35), encoded by PP_2136. PMID 9003397.
- CoA + 3-oxodecanoyl-CoA => acetyl-CoA + octanoyl-CoA in the system. acetyl-CoA C-octanoyltransferase (EC 2.3.1.16), encoded by PP_2137.
- octanoyl-CoA + Malonyl-acyl-carrierprotein- + H+ => 3-oxodecanoyl-acp + CO2 + CoA in the system. beta-ketodecanoyl-[acyl-carrier-protein] synthase (EC 2.3.1.207), encoded by PP_4545. PMID 22753057.